One subsystem of AGORA2 Salmonella enterica subsp enterica serovar Agona str SL483, a genome-scale metabolic model of Salmonella enterica subsp enterica serovar Agona str SL483, version 2.01: 20 reactions and 30 genes.

reaction | equation | compartment | EC | gene rule | PMID
N-Acetylneuraminate lyase | N-acetylneuraminate -> N-acetyl-D-mannosamine + Pyruvate | cytosol | 4.1.3.3 | (SEAG_RS16880 or WP_001029668.1) or (SEAG_RS16880 or WP_001029668.1) | -
N-Acetyl-D-Mannosamine Kinase | N-acetyl-D-mannosamine + ATP -> N-acetyl-D-mannosamine 6-phosphate(2-) + ADP + H+ | cytosol | 2.7.1.60 | WP_000208983.1 or SEAG_RS16865 | -
N-acetylmannosamine 6-phosphate epimerase | N-acetyl-D-mannosamine 6-phosphate(2-) <-> N-acetyl-D-glucosamine 6-phosphate(2-) | cytosol | 5.1.3.9 | SEAG_RS16870 or WP_000054439.1 | -
Phosphoacetylglucosamine Mutase | N-acetyl-D-glucosamine 6-phosphate(2-) <-> N-Acetyl-D-glucosamine 1-phosphate | cytosol | 5.4.2.3 | WP_000816454.1 or SEAG_RS23295 | -
UDP-N-Acetylglucosamine Diphosphorylase | N-Acetyl-D-glucosamine 1-phosphate + H+ + UTP -> Diphosphate + UDP-N-acetyl-alpha-D-glucosamine(2-) | cytosol | 2.7.7.23 | 454166.8.3977_5_4.peg | -
UDP-N-acetylglucosamine 2-epimerase | UDP-N-acetyl-alpha-D-glucosamine(2-) <-> UDP-N-acetyl-D-mannosamine | cytosol | 5.1.3.14 | SEAG_RS19820 or WP_000866676.1 | -
UDP-N-acetyl-D-mannosamine oxidoreductase | H2O + 2 NAD+ + UDP-N-acetyl-D-mannosamine -> 3 H+ + 2 NADH + UDP-N-acetyl-D-mannosaminouronate | cytosol | 1.1.1.336 | SEAG_RS19825 or WP_000011233.1 | -
UDP-N-acetyl-D-glucosamine 2-epimerase (Hydrolysis) | H2O + UDP-N-acetyl-alpha-D-glucosamine(2-) <-> N-acetyl-D-mannosamine + H+ + UDP | cytosol | 3.2.1.183, 5.1.3.14, 5.1.3.7 | SEAG_RS19820 or WP_000866676.1 | -
N-Acetyl-D-mannosamine 6-phosphate hydrolase | N-acetyl-D-mannosamine + phosphate <-> N-acetyl-D-mannosamine 6-phosphate(2-) + H2O | cytosol | - | WP_000830109.1 | -
UDP-N-Acetylglucosamine 4-Epimerase | UDP-N-acetyl-alpha-D-glucosamine(2-) <-> UDP-N-acetyl-D-galactosamine(2-) | cytosol | 5.1.3.7 | SEAG_RS04100 or (SEAG_RS10705 or WP_001265467.1 or SEAG_RS04100) | -
UDP-N-acetylglucosamine acyltransferase | (R)-3-Hydroxytetradecanoyl-[acyl-carrier protein] + UDP-N-acetyl-alpha-D-glucosamine(2-) <-> acyl carrier protein + UDP-3-O-(3-hydroxytetradecanoyl)-N-acetylglucosamine | cytosol | 2.3.1.129 | SEAG_RS01520 or WP_000565950.1 | -
UDP-N-acetylglucosamine 1-carboxyvinyltransferase (EC 2.5.1.7) | Phosphoenolpyruvate + UDP-N-acetyl-alpha-D-glucosamine(2-) <-> phosphate + UDP-N-acetyl-3-O-(1-carboxyvinyl)-D-glucosamine | cytosol | 2.5.1.7 | SEAG_RS16715 or WP_000357288.1 | -
N-Acetylglucosamine-6-Phosphate Deacetylase | N-acetyl-D-glucosamine 6-phosphate(2-) + H2O -> Acetate + D-Glucosamine 6-phosphate | cytosol | 3.5.1.25 | WP_000271186.1 or SEAG_RS03690 | -
Glucosamine-6-Phosphate Deaminase | D-Glucosamine 6-phosphate + H2O -> D-Fructose 6-phosphate + Ammonium | cytosol | 3.5.99.6 | WP_001237059.1 or SEAG_RS03695 | -
Glutamine-Fructose-6-Phosphate Transaminase | D-Fructose 6-phosphate + L-glutamine -> D-Glucosamine 6-phosphate + L-glutamate | cytosol | 2.6.1.16 | 454166.8.3976.peg | -
Hexosaminidase | N,N-diacetylchitobiose + H2O <-> 2 N-acetyl-D-glucosamine | cytosol | 3.2.1.52 | WP_000529340.1 | -
N-Acetylglucosamine Kinase | N-acetyl-D-glucosamine + ATP -> N-acetyl-D-glucosamine 6-phosphate(2-) + ADP + H+ | cytosol | 2.7.1.59 | - | -
CDPglucose 4,6-hydro-lyase | CDPglucose -> CDP-4-dehydro-6-deoxy-D-glucose + H2O | cytosol | 4.2.1.45 | SEAG_RS10715 or (WP_001115217.1 or SEAG_RS04170) | -
UDPglucosamine 4-epimerase | UDP-glucosamine <-> UDP-galactosamine | cytosol | - | SEAG_RS04100 or SEAG_RS10705 or WP_001265467.1 | -
Hexokinase (D-Glucosamine:ATP) | ATP + D-Glucosamine -> ADP + D-Glucosamine 6-phosphate + H+ | cytosol | 2.7.1.1, 2.7.1.8 | - | -

Genes: WP_000816454.1, SEAG_RS23295, SEAG_RS16880, WP_001029668.1, WP_000271186.1, SEAG_RS03690, WP_000529340.1, SEAG_RS16870, WP_000054439.1, WP_000208983.1, SEAG_RS16865, WP_000830109.1, SEAG_RS10715, WP_001115217.1, SEAG_RS04170, SEAG_RS04100, SEAG_RS10705, WP_001265467.1, WP_001237059.1, SEAG_RS03695, 454166.8.3976.peg, SEAG_RS19825, WP_000011233.1, SEAG_RS19820, WP_000866676.1, SEAG_RS01520, WP_000565950.1, SEAG_RS16715, WP_000357288.1, 454166.8.3977_5_4.peg

Subsystem: Aminosugar metabolism